One subsystem of Lreu_LR7 (Lactobacillus_reuteri_MM41A_GEM), a genome-scale metabolic model of Limosilactobacillus reuteri: 6 reactions and 13 genes.
The model file names no subsystems; reactions are grouped by the subsystem or pathway that their identifiers have in BiGG, VMH, KEGG or MetaCyc, so a group may be only a fragment of its pathway.

1. D-serine dehydrogenase
   NADP+ + D-Serine <-> 2-Aminomalonate semialdehyde + H+ + NADPH  (cytosol)
   Genes: DKZ33_05835

2. L-serine dehydrogenase, EC 1.1.1.276
   NADP+ + L-Serine <-> 2-Aminomalonate semialdehyde + H+ + NADPH  (cytosol)
   Genes: DKZ33_05835

3. Glycine hydroxymethyltransferase, reversible, EC 2.1.2.1
   L-Serine + 5,6,7,8-Tetrahydrofolate <-> Glycine + H2O + 5,10-Methylenetetrahydrofolate  (cytosol)
   Genes: DKZ33_02290 or DKZ33_01120

4. Glycerate kinase, EC 2.7.1.165, 2.7.1.31
   ATP + (R)-Glycerate -> D-Glycerate 2-phosphate + ADP + H+  (cytosol)
   Genes: DKZ33_10110

5. L-serine deaminase, EC 4.3.1.15, 4.3.1.17, 4.3.1.19
   L-Serine -> Ammonium + Pyruvate  (cytosol)
   Genes: ((DKZ33_07515 and DKZ33_01470) or (b3708_missing or b1814_missing or DKZ33_07515 or b2797_missing or b3117_missing)) or (DKZ33_07520 and DKZ33_07515)

6. L-threonine dehydrogenase, EC 1.1.1.103
   NAD+ + L-Threonine -> L-2-Amino-3-oxobutanoate + H+ + NADH  (cytosol)
   Genes: b3616_missing or DKZ33_04105

Subsystem: Glycine and Serine Metabolism